Fructose and mannose metabolism in Turneriella parva (strain ATCC BAA-1111 / DSM 21527 / NCTC 11395 / H)
Subsystem of Path2Models BMID000000142163, a genome-scale metabolic model of Turneriella parva (strain ATCC BAA-1111 / DSM 21527 / NCTC 11395 / H). It holds 8 reactions and 7 genes.
The model assigns no subsystems; reactions are grouped by the KEGG pathway of their KEGG reaction, so a group may be only a fragment of its pathway. Arrows are two-way because the pipeline did not curate directions.

1. D-fructose-1,6-bisphosphate D-glyceraldehyde-3-phosphate-lyase (glycerone-phosphate-forming) (MNXR2184_i), EC 4.1.2.13
   D-fructofuranose 1,6-bisphosphate(4-) ⇌ D-glyceraldehyde 3-phosphate + glycerone phosphate  (intracellular)
   Genes: Turpa_0648

2. D-glyceraldehyde-3-phosphate aldose-ketose-isomerase (MNXR5115_i), EC 5.3.1.1
   glycerone phosphate ⇌ D-glyceraldehyde 3-phosphate  (intracellular)
   Genes: Turpa_2230

3. D-Fructose 1-phosphate D-glyceraldehyde-3-phosphate-lyase (MNXR2185_i), EC 4.1.2.13
   D-glyceraldehyde + glycerone phosphate ⇌ D-fructofuranose 1-phosphate(2-)  (intracellular)
   Genes: Turpa_0648

4. ATP:D-fructose-6-phosphate 1-phosphotransferase (MNXR39694_i), EC 2.7.1.11
   H(+) + D-fructofuranose 1,6-bisphosphate(4-) + ADP ⇌ ATP + beta-D-fructofuranose 6-phosphate(2-)  (intracellular)
   Genes: Turpa_0418 or Turpa_0990 or Turpa_2610

5. D-Fructose-1,6-bisphosphate 1-phosphohydrolase (MNXR39683_i), EC 3.1.3.11
   H2O + D-fructofuranose 1,6-bisphosphate(4-) ⇌ beta-D-fructofuranose 6-phosphate(2-) + phosphate  (intracellular)
   Genes: Turpa_2610 or Turpa_0418 or Turpa_0990

6. D-mannose-6-phosphate aldose-ketose-isomerase (MNXR35641_i), EC 5.3.1.8
   beta-D-fructofuranose 6-phosphate(2-) ⇌ D-mannopyranose 6-phosphate(2-)  (intracellular)
   Genes: Turpa_3669

7. D-mannose 6-phosphate 1,6-phosphomutase (MNXR4351_i), EC 5.4.2.8
   alpha-D-mannose 1-phosphate(2-) ⇌ D-mannopyranose 6-phosphate(2-)  (intracellular)
   Genes: Turpa_2770

8. diphosphate:D-fructose-6-phosphate 1-phosphotransferase (MNXR39690_i), EC 2.7.1.90
   H(+) + D-fructofuranose 1,6-bisphosphate(4-) + phosphate ⇌ diphosphate(3-) + beta-D-fructofuranose 6-phosphate(2-)  (intracellular)
   Genes: Turpa_0418 or Turpa_0990 or Turpa_2610